Limonene and pinene degradation in Xanthomonas axonopodis pv. citrumelo F1
Subsystem of Path2Models BMID000000140225, a genome-scale metabolic model of Xanthomonas axonopodis pv. citrumelo F1. It holds 3 reactions and 4 genes.
The model assigns no subsystems; reactions are grouped by the KEGG pathway of their KEGG reaction, so a group may be only a fragment of its pathway. Arrows are two-way because the pipeline did not curate directions.

reaction | equation | compartment | EC | gene rule | PMID
MNXR4546_i: Aldehyde:NAD+ oxidoreductase | H2O + perillyl aldehyde + NAD(+) ⇌ 2 H(+) + NADH(2-) + perillate | intracellular | 1.2.1.3 | XACM_0104 or XACM_1831 or XACM_4113 | -
MNXR4971_i: trans-2-Methyl-5-isopropylhexa-2,5-dienoyl-CoA hydro-lyase | 3-Hydroxy-2,6-dimethyl-5-methylene-heptanoyl-CoA ⇌ trans-2-Methyl-5-isopropylhexa-2,5-dienoyl-CoA + H2O | intracellular | 4.2.1.17 | XACM_1301 | -
MNXR1023_i: cis-2-Methyl-5-isopropylhexa-2,5-dienoyl-CoA hydro-lyase | 3-Hydroxy-2,6-dimethyl-5-methylene-heptanoyl-CoA ⇌ cis-2-Methyl-5-isopropylhexa-2,5-dienoyl-CoA + H2O | intracellular | 4.2.1.17 | XACM_1301 | -